One subsystem of 1507806.50 (emmamglass/PATHGENN), a genome-scale metabolic model of Campylobacter fetus subsp. testudinum: 6 reactions and 1 gene.
The model file names no subsystems; reactions are grouped by the subsystem or pathway that their identifiers have in BiGG, VMH, KEGG or MetaCyc, so a group may be only a fragment of its pathway.
Identifiers like camp:CFT03427_0205 are KEGG genes, often of other species, which seem to stand in for this genome's matching genes.

1. 2-(2'-methylthio)ethylmalate hydroxymutase, EC 5.4.4.-
   2-(2'-Methylthio)ethylmalate ⇌ 3-(2'-Methylthio)ethylmalate  (cytosol)
   Genes: camp:CFT03427_0205

2. 2-(3'-methylthio)heptylmalate hydroxymutase, EC 5.4.4.-
   2-(7'-Methylthio)heptylmalate ⇌ 3-(7'-Methylthio)heptylmalate  (cytosol)
   Genes: camp:CFT03427_0205

3. 2-(3'-methylthio)butylmalate hydroxymutase, EC 5.4.4.-
   2-(4'-Methylthio)butylmalate ⇌ 3-(4'-Methylthio)butylmalate  (cytosol)
   Genes: camp:CFT03427_0205

4. 2-(3'-methylthio)pentylmalate hydroxymutase, EC 5.4.4.-
   2-(5'-Methylthio)pentylmalate ⇌ 3-(5'-Methylthio)pentylmalate  (cytosol)
   Genes: camp:CFT03427_0205

5. 2-(3'-methylthio)hexylmalate hydroxymutase, EC 5.4.4.-
   2-(6'-Methylthio)hexylmalate ⇌ 3-(6'-Methylthio)hexylmalate  (cytosol)
   Genes: camp:CFT03427_0205

6. 2-(3'-methylthio)propylmalate hydroxymutase, EC 5.4.4.-
   2-(3'-Methylthio)propylmalate ⇌ 3-(3'-Methylthio)propylmalate  (cytosol)
   Genes: camp:CFT03427_0205

Subsystem: Glucosinolate biosynthesis